Cofactor and Prosthetic Group Biosynthesis in Leuconostoc citreum
Subsystem of Leuconostoc citreum 1300 LCIT 132 3537 30873 (ModelSEED/AGORA2_models), a genome-scale metabolic model of Leuconostoc citreum. It holds 62 reactions and 38 genes.
The model file names no subsystems; reactions are grouped by the subsystem or pathway that their identifiers have in BiGG, VMH, KEGG or MetaCyc, so a group may be only a fragment of its pathway.

reaction | equation | compartment | EC | gene rule | PMID
ACPS1: acyl-carrier protein synthase | apoprotein + Coenzyme A => acyl carrier protein + proton + adenosine 3,5-bismonophosphate(4-) | cytoplasm | 2.7.8.7 | ADC70_RS08055 | -
ADCS: 4-amino-4-deoxychorismate synthase | chorismate + L-glutamine => 4-amino-4-deoxychorismate + L-glutamate | cytoplasm | 2.6.1.85 | ADC70_RS06855 or ADC70_RS06850 | -
ADCL: 4-aminobenzoate synthase | 4-amino-4-deoxychorismate => 4-Aminobenzoate + proton + Pyruvate | cytoplasm | 4.1.3.38 | ADC70_RS06850 | -
DXPS: 1-deoxy-D-xylulose 5-phosphate synthase | Glyceraldehyde 3-phosphate + proton + Pyruvate => Carbon dioxide + 1-deoxy-D-xylulose 5-phosphate | cytoplasm | 4.1.3.37 | - | -
DXPRIi: 1-deoxy-D-xylulose reductoisomerase | 1-deoxy-D-xylulose 5-phosphate + proton + Nicotinamide adenine dinucleotide phosphate - reduced => 2-C-methyl-D-erythritol 4-phosphate + Nicotinamide adenine dinucleotide phosphate | cytoplasm | 1.1.1.267 | - | -
MEPCT: 2-C-methyl-D-erythritol 4-phosphate cytidylyltransferase | 2-C-methyl-D-erythritol 4-phosphate + CTP + proton => 4-(cytidine 5-diphospho)-2-C-methyl-D-erythritol + Diphosphate | cytoplasm | 2.7.7.60 | - | -
CDPMEK: 4-(cytidine 5-diphospho)-2-C-methyl-D-erythritol kinase | 4-(cytidine 5-diphospho)-2-C-methyl-D-erythritol + ATP => 2-phospho-4-(cytidine 5-diphospho)-2-C-methyl-D-erythritol + ADP + proton | cytoplasm | 2.7.1.148 | - | -
MECDPS: 2-C-methyl-D-erythritol 2,4-cyclodiphosphate synthase | 2-phospho-4-(cytidine 5-diphospho)-2-C-methyl-D-erythritol => 2-C-methyl-D-erythritol 2,4-cyclodiphosphate + CMP | cytoplasm | 4.6.1.12 | - | -
MECDPDH2: 2C-methyl-D-erythritol 2,4 cyclodiphosphate dehydratase | 2-C-methyl-D-erythritol 2,4-cyclodiphosphate + Nicotinamide adenine dinucleotide - reduced => 1-hydroxy-2-methyl-2-(E)-butenyl 4-diphosphate + Water + Nicotinamide adenine dinucleotide | cytoplasm | 1.17.7.1 | - | -
DMPPS: 1-hydroxy-2-methyl-2-(E)-butenyl 4-diphosphate reductase (dmpp) | 1-hydroxy-2-methyl-2-(E)-butenyl 4-diphosphate + proton + Nicotinamide adenine dinucleotide - reduced => Dimethylallyl diphosphate + Water + Nicotinamide adenine dinucleotide | cytoplasm | 1.17.1.2 | - | -
DMATT: Dimethylallyltranstransferase | Dimethylallyl diphosphate + Isopentenyl diphosphate => Geranyl diphosphate + Diphosphate | cytoplasm | 2.5.1.1 | unknown gene and ADC70_RS01395 and unknown genes | -
GRTT: Geranyltranstransferase | Geranyl diphosphate + Isopentenyl diphosphate => Farnesyl diphosphate + Diphosphate | cytoplasm | 2.5.1.10 | ADC70_RS01395 and unknown genes | -
UDCPDPS: Undecaprenyl diphosphate synthase | Farnesyl diphosphate + 8 Isopentenyl diphosphate => 8 Diphosphate + Undecaprenyl diphosphate | cytoplasm | 2.5.1.31 | ADC70_RS07575 | -
IPDDI: Isopentenyl-Diphosphate D-Isomerase | Isopentenyl diphosphate <=> Dimethylallyl diphosphate | cytoplasm | 5.3.3.2 | ADC70_RS05330 | -
DHFS: dihydrofolate synthase | ATP + Dihydropteroate + L-glutamate => ADP + 7,8-Dihydrofolate + proton + hydrogenphosphate | cytoplasm | 6.3.2.12 | (ADC70_RS05905 or ADC70_RS07760 or ADC70_RS01710) and (ADC70_RS05905 or ADC70_RS07760 or ADC70_RS01710) | -
DHFR: Dihydrofolate Reductase | 7,8-Dihydrofolate + proton + Nicotinamide adenine dinucleotide phosphate - reduced <=> Nicotinamide adenine dinucleotide phosphate + 5,6,7,8-Tetrahydrofolate | cytoplasm | 1.5.1.3 | ADC70_RS07260 | -
GLUTRS: Glutamyl-tRNA synthetase | ATP + L-glutamate + tRNA (Glu) => AMP + L-Glutamyl-tRNA(Glu) + Diphosphate | cytoplasm | 6.1.1.17 | ADC70_RS02380 | -
OHPBAT: O-Phospho-4-hydroxy-L-threonine:2-oxoglutarate aminotransferase | L-glutamate + 2-Oxo-3-hydroxy-4-phosphobutanoate <=> 2-Oxoglutarate + O-Phospho-4-hydroxy-L-threonine | cytoplasm | 2.6.1.52 | ADC70_RS01005 | -
4HTHRS: 4-Hydroxy-L-threonine synthase | Water + O-Phospho-4-hydroxy-L-threonine => 4-Hydroxy-L-threonine + hydrogenphosphate | cytoplasm | 4.2.3.1 | ADC70_RS07055 | -
APRAUR: 5-amino-6-(5-phosphoribosylamino)uracil reductase | 5-Amino-6-(5-phosphoribosylamino)uracil + proton + Nicotinamide adenine dinucleotide phosphate - reduced => 5-Amino-6-(5-phosphoribitylamino)uracil + Nicotinamide adenine dinucleotide phosphate | cytoplasm | 1.1.1.193 | ADC70_RS06885 | -
CBIAT: Cobinamide adenyltransferase | ATP + Cobinamide + proton <=> Adenosyl cobinamide + triphosphate(5-) | cytoplasm | 2.5.1.17 | - | -
ADOCBIK: Adenosyl cobinamide kinase | Adenosyl cobinamide + ATP => Adenosyl cobinamide phosphate + ADP + proton | cytoplasm | 2.7.1.156 | - | -
ACBIPGT: Adenosyl cobinamide phosphate guanyltransferase | Adenosyl cobinamide phosphate + GTP + proton => Adenosine-GDP-cobinamide + Diphosphate | cytoplasm | 2.7.1.156 | - | -
ADOCBLS: Adenosylcobalamin 5-phosphate synthase | Adenosine-GDP-cobinamide + N1-(alpha-D-ribosyl)-5,6-dimethylbenzimidazole => Adenosylcobalamin + GMP + proton | cytoplasm | 3.1.3.73 | - | -
CHRPL: Chorismate pyruvate lyase | chorismate => 4-hydroxybenzoate + Pyruvate | cytoplasm | 4.1.3.40 | - | -
HBZOPT: Hydroxybenzoate octaprenyltransferase | 4-hydroxybenzoate + all-trans-Octaprenyl diphosphate => 3-Octaprenyl-4-hydroxybenzoate + Diphosphate | cytoplasm | 2.5.1.39 | - | -
OPHBDC: Octaprenyl-hydroxybenzoate decarboxylase | 3-Octaprenyl-4-hydroxybenzoate + proton => 2-Octaprenylphenol + Carbon dioxide | cytoplasm | 4.1.1.- | - | -
OPHHX3: 2-Octaprenylphenol hydroxylase (anaerobic) | 2-Octaprenylphenol + 2 ATP + 3 Water + Nicotinamide adenine dinucleotide => 2-Octaprenyl-6-hydroxyphenol + 2 ADP + 3 proton + Nicotinamide adenine dinucleotide - reduced + 2 hydrogenphosphate | cytoplasm | - | - | -
OHPHM: 2-octaprenyl-6-hydroxyphenol methylase | 2-Octaprenyl-6-hydroxyphenol + S-Adenosyl-L-methionine => 2-Octaprenyl-6-methoxyphenol + S-Adenosyl-L-homocysteine + proton | cytoplasm | 2.1.1.222, 2.1.1.64 | - | -
OMPHHX3: 2-octaprenyl-6-methoxyphenol hydroxylase (anaerobic) | 2-Octaprenyl-6-methoxyphenol + 2 ATP + 3 Water + Nicotinamide adenine dinucleotide => 2-Octaprenyl-6-methoxy-1,4-benzoquinol + 2 ADP + 3 proton + Nicotinamide adenine dinucleotide - reduced + 2 hydrogenphosphate | cytoplasm | 1.14.13.- | - | -
OMBZLM: 2-Octaprenyl-6-methoxy-benzoquinol methylase | 2-Octaprenyl-6-methoxy-1,4-benzoquinol + S-Adenosyl-L-methionine => 2-Octaprenyl-3-methyl-6-methoxy- 1,4-benzoquinol + S-Adenosyl-L-homocysteine + proton | cytoplasm | 2.1.1.201 | - | -
OMMBLHX3: 2-Octaprenyl-3-methyl-6-methoxy-1,4-benzoquinol hydroxylase (anaerobic) | 2-Octaprenyl-3-methyl-6-methoxy- 1,4-benzoquinol + 2 ATP + 3 Water + Nicotinamide adenine dinucleotide => 2-Octaprenyl-3-methyl-5-hydroxy-6-methoxy-1,4-benzoquinol + 2 ADP + 3 proton + Nicotinamide adenine dinucleotide - reduced + 2 hydrogenphosphate | cytoplasm | 1.14.13.- | - | -
DMQMT: 3-Dimethylubiquinonol 3-methyltransferase | 2-Octaprenyl-3-methyl-5-hydroxy-6-methoxy-1,4-benzoquinol + S-Adenosyl-L-methionine => S-Adenosyl-L-homocysteine + proton + Ubiquinol-8 | cytoplasm | 2.1.1.64 | - | -
CPPPGO2: Oxygen Independent coproporphyrinogen-III oxidase | 2 S-Adenosyl-L-methionine + Coproporphyrinogen III => 2 Carbon dioxide + 2 5-Deoxyadenosine + 2 L-methionine + Protoporphyrinogen IX | cytoplasm | 1.3.99.22 | - | -
5DOAN: 5-deoxyadenosine nuclosidase | 5-Deoxyadenosine + Water => 5-deoxyribose + Adenine | cytoplasm | - | - | -
DB4PS: 3,4-Dihydroxy-2-butanone-4-phosphate synthase | D-ribulose 5-phosphate(2-) => 3,4-dihydroxy-2-butanone 4-phosphate + Formate + proton | cytoplasm | 4.1.99.12 | ADC70_RS06875 and ADC70_RS06875 | -
RBFSa: riboflavin synthase | 4-(1-D-Ribitylamino)-5-aminouracil + 3,4-dihydroxy-2-butanone 4-phosphate => 6,7-Dimethyl-8-(1-D-ribityl)lumazine + 2 Water + hydrogenphosphate | cytoplasm | 2.5.1.9 | ADC70_RS06870 | -
RBFSb: riboflavin synthase | 2 6,7-Dimethyl-8-(1-D-ribityl)lumazine => 4-(1-D-Ribitylamino)-5-aminouracil + Riboflavin | cytoplasm | 2.5.1.9 | ADC70_RS06880 | -
RBFK: Riboflavin Kinase | ATP + Riboflavin => ADP + FMN + proton | cytoplasm | 2.7.1.26 | ADC70_RS00265 and ADC70_RS00265 | -
FMNAT: FMN Adenylyltransferase | ATP + FMN + proton => Flavin adenine dinucleotide oxidized + Diphosphate | cytoplasm | 2.7.7.2 | ADC70_RS00265 and ADC70_RS00265 | -
DPCOAK: Dephospho Coenzyme A Kinase | ATP + Dephospho-CoA => ADP + Coenzyme A + proton | cytoplasm | 2.7.1.24 | ADC70_RS02965 | -
E4PD: Erythrose 4-phosphate dehydrogenase | D-Erythrose 4-phosphate + Water + Nicotinamide adenine dinucleotide <=> 4-Phospho-D-erythronate + 2 proton + Nicotinamide adenine dinucleotide - reduced | cytoplasm | 1.2.1.72 | ADC70_RS03205 | -
GTPCI: GTP Cyclohydrolase I | GTP + Water => 7,8-dihydroneopterin 3-triphosphate(4-) + Formate + proton | cytoplasm | 3.5.4.16 | ADC70_RS01715 | -
GTPDPK: GTP diphosphokinase | ATP + GTP => AMP + Guanosine 3-diphosphate 5-triphosphate + proton | cytoplasm | 2.7.6.5 | ADC70_RS00355 or ADC70_RS05120 or ADC70_RS05115 | -
HETZK: hydroxyethylthiazole kinase | 4-Methyl-5-(2-hydroxyethyl)-thiazole + ATP => 4-Methyl-5-(2-phosphoethyl)-thiazole + ADP + proton | cytoplasm | 2.7.1.50 | ADC70_RS03280 | -
TMPPP: thiamine-phosphate diphosphorylase | 2-Methyl-4-amino-5-hydroxymethylpyrimidine diphosphate + 4-Methyl-5-(2-phosphoethyl)-thiazole + proton => Diphosphate + Thiamin monophosphate | cytoplasm | 2.5.1.3 | ADC70_RS03270 | -
HMPK1: hydroxymethylpyrimidine kinase (ATP) | 4-Amino-5-hydroxymethyl-2-methylpyrimidine + ATP => 4-Amino-2-methyl-5-phosphomethylpyrimidine + ADP + proton | cytoplasm | 2.7.1.49 | ADC70_RS03275 or ADC70_RS04130 | -
PMPK: phosphomethylpyrimidine kinase | 4-Amino-2-methyl-5-phosphomethylpyrimidine + ATP => 2-Methyl-4-amino-5-hydroxymethylpyrimidine diphosphate + ADP | cytoplasm | 2.7.4.7 | ADC70_RS03275 or ADC70_RS04130 | -
ICHORS: isochorismate synthase | chorismate <=> Isochorismate | cytoplasm | 5.4.99.6 | ADC70_RS04120 or ADC70_RS04120 | -
NADK: NAD Kinase | ATP + Nicotinamide adenine dinucleotide => ADP + proton + Nicotinamide adenine dinucleotide phosphate | cytoplasm | 2.7.1.23 | ADC70_RS05110 | -
NADS1: NAD synthase (nh3) | ATP + Deamino-NAD+ + Ammonium => AMP + proton + Nicotinamide adenine dinucleotide + Diphosphate | cytoplasm | 6.3.1.5, 6.3.5.1 | ADC70_RS01330 | -
NMNAT: nicotinamide-nucleotide adenylyltransferase | ATP + proton + NMN => Nicotinamide adenine dinucleotide + Diphosphate | cytoplasm | 2.7.7.1, 2.7.7.18 | ADC70_RS01270 | -
NNDMBRT: Nicotinate-nucleotide dimethylbenzimidazole phosphoribosyltransferase | 5,6-Dimethylbenzimidazole + Nicotinate D-ribonucleotide => N1-(5-Phospho-alpha-D-ribosyl)-5,6-dimethylbenzimidazole + proton + Nicotinate | cytoplasm | 2.4.2.21 | - | -
RZ5PP: alpha-ribazole 5-phosphate phosphatase | N1-(5-Phospho-alpha-D-ribosyl)-5,6-dimethylbenzimidazole + Water => hydrogenphosphate + N1-(alpha-D-ribosyl)-5,6-dimethylbenzimidazole | cytoplasm | 3.1.3.- | - | -
PNTK: Pantothenate Kinase | ATP + (R)-Pantothenate => D-4-Phosphopantothenate + ADP + proton | cytoplasm | 2.7.1.33 | ADC70_RS02740 | -
PPCDC: Phosphopantothenoylcysteine Decarboxylase | N-((R)-4-Phosphopantothenoyl)-L-cysteine + proton => Carbon dioxide + Pantetheine 4-phosphate | cytoplasm | 4.1.1.36 | ADC70_RS07790 and ADC70_RS07790 | -
SHCHCS3: 2-succinyl-6-hydroxy-2,4-cyclohexadiene-1-carboxylate synthase | 2-Succinyl-5-enolpyruvyl-6-hydroxy-3-cyclohexene-1-carboxylate => 2-Succinyl-6-hydroxy-2,4-cyclohexadiene-1-carboxylate + Pyruvate | cytoplasm | 4.2.99.20 | ADC70_RS04110 | -
SUCBZS: O-succinylbenzoate-CoA synthase | 2-Succinyl-6-hydroxy-2,4-cyclohexadiene-1-carboxylate => Water + o-Succinylbenzoate | cytoplasm | 4.2.1.- | ADC70_RS04105 | -
SUCBZL: o-succinylbenzoate-CoA ligase | ATP + Coenzyme A + o-Succinylbenzoate => AMP + Diphosphate + O-Succinylbenzoyl-CoA | cytoplasm | 6.2.1.26 | ADC70_RS01960 | -
NPHS: naphthoate synthase | O-Succinylbenzoyl-CoA => Coenzyme A + 1,4-Dihydroxy-2-naphthoate | cytoplasm | 4.1.3.36 | ADC70_RS00910 | -
DHNAOT4: 1,4-dihydroxy-2-naphthoate octaprenyltransferase | 1,4-Dihydroxy-2-naphthoate + proton + all-trans-Octaprenyl diphosphate => 2-Demethylmenaquinol 8 + Carbon dioxide + Diphosphate | cytoplasm | 2.5.1.74 | - | -
AMMQLT8: S-adenosylmethione:2-demthylmenaquinole methyltransferase (menaquinone 8) | 2-Demethylmenaquinol 8 + S-Adenosyl-L-methionine => S-Adenosyl-L-homocysteine + proton + Menaquinol 8 | cytoplasm | 2.1.1.163 | - | -